AGORA2 Enterococcus faecalis T19: Cell wall biosynthesis
Organism: Enterococcus faecalis T19
64 reactions and 27 genes.

1. CDP-glycerol polyglycerophosphate glycerophosphotransferase
   N-Acetyl-beta-D-mannosaminyl-1,4-N-acetyl-D- glucosaminyldiphosphoundecaprenol + 45 CDPglycerol <=> 45 CMP + 45 H+ + Prenol-45n teichoic acid  (cytosol)
   Genes: WO7_RS13615 and unknown gene
   MetaNetX MNXR28650

2. D-alanine-polyphosphoribitol ligase
   45 D-alanine + 45 ATP + Prenol-45n teichoic acid => 45 AMP + 45 H2O + 45 Diphosphate + Prenol-45n teichoic acid-alanine substituted  (cytosol)
   Genes: WO7_RS15835 and WO7_RS15850 and WO7_RS15840 and WO7_RS15845
   MetaNetX MNXR28649

3. Teichoic acid D-alanine substituted export
   Peptidoglycan polymer (n-1 subunits) + Prenol-45n teichoic acid-alanine substituted <=> glycerol teichoic acid (n=45), linked, D-ala substituted + Undecaprenyl phosphate  (cytosol)
   Genes: WO7_RS13685 and WO7_RS13690
   MetaNetX MNXR28654

4. UDP-N-acetylglucosamine:undecaprenylphosphate N-acetylglucosamine -1-phosphate transferase, EC 2.7.8.33
   UDP-N-acetyl-alpha-D-glucosamine(2-) + Undecaprenyl phosphate => UMP + Undecaprenyl diphospho N-acetyl-glucosamine  (cytosol)
   Genes: WO7_RS13745
   MetaNetX MNXR81467

5. Minor teichoic acid synthesis (n=30)
   H2O + 30 UDP-N-acetyl-D-galactosamine(2-) + 30 UDPglucose <=> minor teichoic acid (acetylgalactosamine glucose phosphate, n=30) + 30 UDP + 30 UMP  (cytosol)
   MetaNetX MNXR84311

6. phospho-N-acetylmuramoyl-pentapeptide-transferase (gamma-glutamate), EC 2.7.8.13
   UDP-N-acetylmuramoyl-L-alanyl-gamma-D-glutamyl-L-lysyl-D-alanyl-D-alanine + Undecaprenyl phosphate => Undecaprenyl-diphospho-N-acetylmuramoyl-L-alanyl-gamma-D-glutamyl-L-lysyl-D-alanyl-D-alanine + UMP  (cytosol)
   Genes: WO7_RS08410
   MetaNetX MNXR55822

7. UDP-N-acetylglucosamine-N-acetylmuramyl-(pentapeptide)pyrophosphoryl-undecaprenol N-acetylglucosamine transferase, EC 2.4.1.227
   Undecaprenyl-diphospho-N-acetylmuramoyl-L-alanyl-gamma-D-glutamyl-L-lysyl-D-alanyl-D-alanine + UDP-N-acetyl-alpha-D-glucosamine(2-) => H+ + Undecaprenyl-diphospho-N-acetylmuramoyl-(N-acetylglucosamine)-L-alanyl-gamma-D-glutamyl-L-lysyl-D-alanyl-D-alanine + UDP  (cytosol)
   Genes: WO7_RS08420
   MetaNetX MNXR55984

8. glutamine synthetase (uaaGgla), EC 6.3.1.2
   ATP + Ammonium + Undecaprenyl-diphospho-N-acetylmuramoyl-(N-acetylglucosamine)-L-alanyl-gamma-D-glutamyl-L-lysyl-D-alanyl-D-alanine => ADP + H+ + phosphate + Undecaprenyl-diphospho-N-acetylmuramoyl-(N-acetylglucosamine)-L-alanyl-D-isoglutaminyl-L-lysyl-D-alanyl-D-alanine  (cytosol)
   Genes: WO7_RS13570
   MetaNetX MNXR83020

9. phospho-N-acetylmuramoyl-pentapeptide-transferase (meso-2,6-diaminopimelate), EC 2.7.8.13
   Undecaprenyl phosphate + UDP-N-acetylmuramoyl-L-alanyl-D-glutamyl-meso-2,6-diaminopimeloyl-D-alanyl-D-alanine => Undecaprenyl-diphospho-N-acetylmuramoyl-L-alanyl-D-glutamyl-meso-2,6-diaminopimeloyl-D-alanyl-D-alanine + UMP  (cytosol)
   Genes: WO7_RS08410
   MetaNetX MNXR4101

10. UDP-N-acetylglucosamine-N-acetylmuramyl-(pentapeptide)pyrophosphoryl-undecaprenol N-acetylglucosamine transferase, EC 2.4.1.227
   UDP-N-acetyl-alpha-D-glucosamine(2-) + Undecaprenyl-diphospho-N-acetylmuramoyl-L-alanyl-D-glutamyl-meso-2,6-diaminopimeloyl-D-alanyl-D-alanine => H+ + Undecaprenyl-diphospho-N-acetylmuramoyl-(N-acetylglucosamine)-L-ala-D-glu-meso-2,6-diaminopimeloyl-D-ala-D-ala + UDP  (cytosol)
   Genes: WO7_RS08420
   MetaNetX MNXR55985

11. glutamine synthetase (uaagmda), EC 6.3.1.2
   ATP + Ammonium + Undecaprenyl-diphospho-N-acetylmuramoyl-(N-acetylglucosamine)-L-ala-D-glu-meso-2,6-diaminopimeloyl-D-ala-D-ala => ADP + H+ + phosphate + Undecaprenyl-diphospho-N-acetylmuramoyl-(N-acetylglucosamine)-L-alanyl-D-glutaminyl-meso-2,6-diaminopimeloyl-D-alanyl-D-alanine  (cytosol)
   Genes: WO7_RS13570
   MetaNetX MNXR83021

12. Peptidoglycan subunit synthesis
   Peptidoglycan polymer (n-1 subunits) + H+ + Undecaprenyl-diphospho-N-acetylmuramoyl-(N-acetylglucosamine)-L-ala-D-glu-meso-2,6-diaminopimeloyl-D-ala-D-ala => Peptidoglycan polymer (n subunits) + CO2 + Undecaprenyl diphosphate  (cytosol)
   Genes: WO7_RS12145 or WO7_RS09245 or WO7_RS06865
   MetaNetX MNXR67415

13. undecaprenyl-diphosphatase, EC 3.6.1.27
   H2O + Undecaprenyl diphosphate => H+ + phosphate + Undecaprenyl phosphate  (cytosol)
   Genes: WO7_RS14630
   MetaNetX MNXR55989

14. Teichoic acid glucose substituted export
   Peptidoglycan polymer (n-1 subunits) + Prenol-45n teichoic acid-glucose substituted <=> glycerol teichoic acid (n=45), linked, glucose substituted + Undecaprenyl phosphate  (cytosol)
   Genes: WO7_RS13685 and WO7_RS13690
   MetaNetX MNXR28653

15. Teichoic acid unsubstituted export
   Peptidoglycan polymer (n-1 subunits) + Prenol-45n teichoic acid <=> glycerol teichoic acid (n=45), linked, unsubstituted + Undecaprenyl phosphate  (cytosol)
   Genes: WO7_RS13690 and WO7_RS13685
   MetaNetX MNXR28652

16. Polyglycerol-phosphate alpha-glucosyltransferase
   Prenol-45n teichoic acid + 45 UDPglucose <=> 45 H+ + Prenol-45n teichoic acid-glucose substituted + 45 UDP  (cytosol)
   MetaNetX MNXR80491

17. Ethanolamine ammonia-lyase, EC 4.3.1.7
   Ethanolamine => Acetaldehyde + Ammonium  (cytosol)
   Genes: WO7_RS11245 or WO7_RS11240
   Rhea 15316; KEGG R00749; MetaNetX MNXR97968

18. glucosamine-1-phosphate N-acetyltransferase, EC 2.3.1.157
   Acetyl-CoA + D-Glucosamine 1-phosphate => N-Acetyl-D-glucosamine 1-phosphate + CoA + H+  (cytosol)
   Genes: 1169300.3.96_5_4.peg
   MetaNetX MNXR2417

19. glutamine synthetase (uaaAgld), EC 6.3.1.2
   ATP + Ammonium + Undecaprenyl-diphospho-N-acetylmuramoyl-(N-acetylglucosamine)-L-alanyl-D-glutamyl-L-lysyl-D-alanyl-D-alanine => ADP + H+ + phosphate + Undecaprenyl-diphospho-N-acetylmuramoyl-(N-acetylglucosamine)-L-alanyl-D-glutaminyl-L-lysyl-D-alanyl-D-alanine  (cytosol)
   Genes: WO7_RS13570
   MetaNetX MNXR83019

20. Hexadecanoyl(palmitoyl)-glycerol-3-phosphate O-acyltransferase
   Glycerol 3-phosphate + fa6coa,Iso-C16:0 CoA Isohexadecanoyl-CoA <=> 1-hexadecanoyl-sn-glycerol 3-phosphate + CoA  (cytosol)
   Genes: unknown gene and WO7_RS17960
   MetaNetX MNXR80496

21. isoheptadecanoyl-UDP-glucosyltransferase (monoglucosyl)
   1,2-Diisoheptadecanoyl-sn-glycerol + UDPglucose <=> H+ + Monoglucosyl-1,2 diisoheptadecanoylglycerol + UDP  (cytosol)
   MetaNetX MNXR80528

22. isoheptadecanoyl-UDP-glucosyltransferase (diglucosyl)
   Monoglucosyl-1,2 diisoheptadecanoylglycerol + UDPglucose <=> Diglucosyl-1,2 diisoheptadecanoylglycerol + H+ + UDP  (cytosol)
   MetaNetX MNXR80519

23. isoheptadecanoyl-lipoteichoic acid synthesis (n=24), linked, unsubstituted, EC 2.7.8.12
   24 CDPglycerol + Diglucosyl-1,2 diisoheptadecanoylglycerol <=> 24 CMP + 24 H+ + Isoheptadecanoyllipoteichoic acid (n=24), linked, unsubstituted  (cytosol)
   Genes: WO7_RS13615
   MetaNetX MNXR28749

24. Isoheptadecanoyl-lipoteichoic acid synthesis n=24 linked glucose substituted
   Isoheptadecanoyllipoteichoic acid (n=24), linked, unsubstituted + 24 UDPglucose <=> 24 H+ + Isoheptadecanoyllipoteichoic acid (n=24), linked, glucose substituted + 24 UDP  (cytosol)
   MetaNetX MNXR80537

25. Isoheptadecanoyl-lipoteichoic acid synthesis n=24 unlinked D-alanine substituted
   24 D-alanine + 24 ATP + Isoheptadecanoyllipoteichoic acid (n=24), linked, unsubstituted => 24 AMP + 24 H2O + Isoheptadecanoyllipoteichoic acid (n=24), linked, D-alanine substituted + 24 Diphosphate  (cytosol)
   Genes: WO7_RS15835
   MetaNetX MNXR28776

26. isoheptadecanoyl-lipoteichoic acid synthesis (n=24), linked, N-acetylglucosamine substituted, EC 2.7.8.-
   Isoheptadecanoyllipoteichoic acid (n=24), linked, unsubstituted + 24 UDP-N-acetyl-alpha-D-glucosamine(2-) <=> 24 H+ + Isoheptadecanoyllipoteichoic acid (n=24), linked, N-acetyl-D-glucosamine + 24 UDP  (cytosol)
   Genes: WO7_RS13745
   MetaNetX MNXR67457

27. phosphoglucosamine mutase, EC 5.4.2.10
   D-Glucosamine 1-phosphate <=> D-Glucosamine 6-phosphate  (cytosol)
   Genes: 1169300.3.1959_3.peg or 1169300.3.2160_3.peg or 1169300.3.634_3.peg
   MetaNetX MNXR4183

28. Stearoyl-glycerol-3-phosphate O-acyltransferase
   Glycerol 3-phosphate + Stearoyl-CoA (n-C18:0CoA) => 1-octadecanoyl-sn-glycerol 3-phosphate + CoA  (cytosol)
   Genes: unknown gene and WO7_RS17960
   MetaNetX MNXR92341

29. Stearoyl-UDP-glucosyltransferase monoglucosyl
   1,2-Diacyl-sn-glycerol (dioctadecanoyl, n-C18:0) + UDPglucose => H+ + Monoglucosyl-1,2 distearoylglycerol + UDP  (cytosol)
   MetaNetX MNXR94335

30. Stearoyl-UDP-glucosyltransferase diglucosyl
   Monoglucosyl-1,2 distearoylglycerol + UDPglucose => Diglucosyl-1,2 distearoylglycerol + H+ + UDP  (cytosol)
   MetaNetX MNXR80518

31. stearoyl-lipoteichoic acid synthesis (n=24), linked, unsubstituted, EC 2.7.8.12
   24 CDPglycerol + Diglucosyl-1,2 distearoylglycerol <=> 24 CMP + 24 H+ + Stearoyllipoteichoic acid (n=24), linked, unsubstituted  (cytosol)
   Genes: WO7_RS13615
   MetaNetX MNXR28748

32. Stearoyl-lipoteichoic acsd synthesis n=24 linked glucose substituted
   Stearoyllipoteichoic acid (n=24), linked, unsubstituted + 24 UDPglucose <=> 24 H+ + Stearoyllipoteichoic acid (n=24), linked, glucose substituted + 24 UDP  (cytosol)
   MetaNetX MNXR80536

33. Stearoyl-lipoteichoic acid synthesis n=24 unlinked D-alanine substituted
   24 D-alanine + 24 ATP + Stearoyllipoteichoic acid (n=24), linked, unsubstituted => 24 AMP + 24 H2O + 24 Diphosphate + Stearoyllipoteichoic acid (n=24), linked, D-alanine substituted  (cytosol)
   Genes: WO7_RS15835
   MetaNetX MNXR28775

34. stearoyl-lipoteichoic acid synthesis (n=24), linked, N-acetylglucosamine substituted, EC 2.7.8.-
   Stearoyllipoteichoic acid (n=24), linked, unsubstituted + 24 UDP-N-acetyl-alpha-D-glucosamine(2-) <=> 24 H+ + Stearoyllipoteichoic acid (n=24), linked, N-acetyl-D-glucosamine + 24 UDP  (cytosol)
   Genes: WO7_RS13745
   MetaNetX MNXR67456

35. Tetradecanoyl-CoA(myristoyl)-glycerol-3-phosphate O-acyltransferase
   Glycerol 3-phosphate + Tetradecanoyl-CoA (n-C14:0CoA) <=> 1-tetradecanoyl-sn-glycerol 3-phosphate + CoA  (cytosol)
   Genes: WO7_RS17960 and unknown gene
   MetaNetX MNXR28660

36. DTDP-4-Dehydrorhamnose 3, 5-Epimerase, EC 5.1.3.13
   dTDP-4-dehydro-6-deoxy-alpha-D-glucose(2-) => dTDP-4-dehydro-6-deoxy-L-mannose(2-)  (cytosol)
   Genes: WO7_RS13720
   MetaNetX MNXR74752

37. myristoyl-lipoteichoic acid synthesis (n=24), linked, unsubstituted, EC 2.7.8.12
   24 CDPglycerol + Diglucosyl-1,2 dimyristoylglycerol <=> 24 CMP + 24 H+ + Myristoyllipoteichoic acid (n=24), linked, unsubstituted  (cytosol)
   Genes: WO7_RS13615
   MetaNetX MNXR28747

38. Myristoyl-lipoteichoic acid synthesis n=24 unlinked D-alanine substituted
   24 D-alanine + 24 ATP + Myristoyllipoteichoic acid (n=24), linked, unsubstituted => 24 AMP + 24 H2O + Myristoyllipoteichoic acid (n=24), linked, D-alanine substituted + 24 Diphosphate  (cytosol)
   Genes: WO7_RS15835
   MetaNetX MNXR94336

39. myristoyl-lipoteichoic acid synthesis (n=24), linked, N-acetylglucosamine substituted, EC 2.7.8.-
   Myristoyllipoteichoic acid (n=24), linked, unsubstituted + 24 UDP-N-acetyl-alpha-D-glucosamine(2-) <=> 24 H+ + Myristoyllipoteichoic acid (n=24), linked, N-acetyl-D-glucosamine + 24 UDP  (cytosol)
   Genes: WO7_RS13745
   MetaNetX MNXR67455

40. palmitoyl-lipoteichoic acid synthesis (n=24), linked, unsubstituted, EC 2.7.8.12
   24 CDPglycerol + Diglucosyl-1,2 dipalmitoylglycerol <=> 24 CMP + 24 H+ + Palmitoyllipoteichoic acid (n=24), linked, unsubstituted  (cytosol)
   Genes: WO7_RS13615
   MetaNetX MNXR28746

41. Palmitoyl-lipoteichoic acid synthesis n=24 unlinked D-alanine substituted
   24 D-alanine + 24 ATP + Palmitoyllipoteichoic acid (n=24), linked, unsubstituted => 24 AMP + 24 H2O + Palmitoyllipoteichoic acid (n=24), linked, D-alanine substituted + 24 Diphosphate  (cytosol)
   Genes: WO7_RS15835
   MetaNetX MNXR28773

42. palmitoyl-lipoteichoic acid synthesis (n=24), linked, N-acetylglucosamine substituted, EC 2.7.8.-
   Palmitoyllipoteichoic acid (n=24), linked, unsubstituted + 24 UDP-N-acetyl-alpha-D-glucosamine(2-) <=> 24 H+ + Palmitoyllipoteichoic acid (n=24), linked, N-acetyl-D-glucosamine + 24 UDP  (cytosol)
   Genes: WO7_RS13745
   MetaNetX MNXR67454

43. anteisopentadecanoyl-lipoteichoic acid synthesis (n=24), linked, unsubstituted, EC 2.7.8.12
   24 CDPglycerol + Diglucosyl-1,2 dianteisopentadecanoylglycerol <=> Anteisopentadecanoyllipoteichoic acid (n=24), linked, unsubstituted + 24 CMP + 24 H+  (cytosol)
   Genes: WO7_RS13615
   MetaNetX MNXR28753

44. Anteisopentadecanoyl-lipoteichoic acid synthesis n=24 unlinked D-alanine substituted
   Anteisopentadecanoyllipoteichoic acid (n=24), linked, unsubstituted + 24 D-alanine + 24 ATP => Anteisopentadecanoyllipoteichoic acid (n=24), linked, D-alanine substituted + 24 AMP + 24 H2O + 24 Diphosphate  (cytosol)
   Genes: WO7_RS15835
   MetaNetX MNXR80543

45. anteisopentadecanoyl-lipoteichoic acid synthesis (n=24), linked, N-acetylglucosamine substituted, EC 2.7.8.-
   Anteisopentadecanoyllipoteichoic acid (n=24), linked, unsubstituted + 24 UDP-N-acetyl-alpha-D-glucosamine(2-) <=> Anteisopentadecanoyllipoteichoic acid (n=24), linked, N-acetyl-D-glucosamine + 24 H+ + 24 UDP  (cytosol)
   Genes: WO7_RS13745
   MetaNetX MNXR67461

46. anteisoheptadecanoyl-lipoteichoic acid synthesis (n=24), linked, unsubstituted, EC 2.7.8.12
   24 CDPglycerol + Diglucosyl-1,2 dianteisoheptadecanoylglycerol <=> Anteisoheptadecanoyllipoteichoic acid (n=24), linked, unsubstituted + 24 CMP + 24 H+  (cytosol)
   Genes: WO7_RS13615
   MetaNetX MNXR28750

47. Anteisoheptadecanoyl-lipoteichoic acid synthesis n=24 linked glucose substituted
   Anteisoheptadecanoyllipoteichoic acid (n=24), linked, unsubstituted + 24 UDPglucose <=> Anteisoheptadecanoyllipoteichoic acid (n=24), linked, glucose substituted + 24 H+ + 24 UDP  (cytosol)
   MetaNetX MNXR80538

48. Anteisoheptadecanoyl-lipoteichoic acid synthesis n=24 unlinked D-alanine substituted
   Anteisoheptadecanoyllipoteichoic acid (n=24), linked, unsubstituted + 24 D-alanine + 24 ATP => Anteisoheptadecanoyllipoteichoic acid (n=24), linked, D-alanine substituted + 24 AMP + 24 H2O + 24 Diphosphate  (cytosol)
   Genes: WO7_RS15835
   MetaNetX MNXR28777

49. anteisoheptadecanoyl-lipoteichoic acid synthesis (n=24), linked, N-acetylglucosamine substituted, EC 2.7.8.-
   Anteisoheptadecanoyllipoteichoic acid (n=24), linked, unsubstituted + 24 UDP-N-acetyl-alpha-D-glucosamine(2-) <=> Anteisoheptadecanoyllipoteichoic acid (n=24), linked, N-acetyl-D-glucosamine + 24 H+ + 24 UDP  (cytosol)
   Genes: WO7_RS13745
   MetaNetX MNXR67458

50. isotetradecanoyl-lipoteichoic acid synthesis (n=24), linked, unsubstituted, EC 2.7.8.12
   24 CDPglycerol + Diglucosyl-1,2 diisotetradecanoylglycerol <=> 24 CMP + 24 H+ + Isotetradecanoyllipoteichoic acid (n=24), linked, unsubstituted  (cytosol)
   Genes: WO7_RS13615
   MetaNetX MNXR28751

51. Isotetradecanoyl-lipoteichoic acid synthesis n=24 unlinked D-alanine substituted
   24 D-alanine + 24 ATP + Isotetradecanoyllipoteichoic acid (n=24), linked, unsubstituted => 24 AMP + 24 H2O + Isotetradecanoyllipoteichoic acid (n=24), linked, D-alanine substituted + 24 Diphosphate  (cytosol)
   Genes: WO7_RS15835
   MetaNetX MNXR28778

52. isotetradecanoyl-lipoteichoic acid synthesis (n=24), linked, N-acetylglucosamine substituted, EC 2.7.8.-
   Isotetradecanoyllipoteichoic acid (n=24), linked, unsubstituted + 24 UDP-N-acetyl-alpha-D-glucosamine(2-) <=> 24 H+ + Isotetradecanoyllipoteichoic acid (n=24), linked, N-acetyl-D-glucosamine + 24 UDP  (cytosol)
   Genes: WO7_RS13745
   MetaNetX MNXR67459

53. isopentadecanoyl-lipoteichoic acid synthesis (n=24), linked, unsubstituted, EC 2.7.8.12
   24 CDPglycerol + Diglucosyl-1,2 diisopentadecanoylglycerol <=> 24 CMP + 24 H+ + Isopentadecanoyllipoteichoic acid (n=24), linked, unsubstituted  (cytosol)
   Genes: WO7_RS13615
   MetaNetX MNXR28752

54. Isopentadecanoyl-lipoteichoic acid synthesis n=24 unlinked D-alanine substituted
   24 D-alanine + 24 ATP + Isopentadecanoyllipoteichoic acid (n=24), linked, unsubstituted => 24 AMP + 24 H2O + Isopentadecanoyllipoteichoic acid (n=24), linked, D-alanine substituted + 24 Diphosphate  (cytosol)
   Genes: WO7_RS15835
   MetaNetX MNXR28779

55. isopentadecanoyl-lipoteichoic acid synthesis (n=24), linked, N-acetylglucosamine substituted, EC 2.7.8.-
   Isopentadecanoyllipoteichoic acid (n=24), linked, unsubstituted + 24 UDP-N-acetyl-alpha-D-glucosamine(2-) <=> 24 H+ + Isopentadecanoyllipoteichoic acid (n=24), linked, N-acetyl-D-glucosamine + 24 UDP  (cytosol)
   Genes: WO7_RS13745
   MetaNetX MNXR67460

56. isohexadecanoyl-lipoteichoic acid synthesis (n=24), linked, unsubstituted, EC 2.7.8.12
   24 CDPglycerol + Diglucosyl-1,2 diisohexadecanoylglycerol <=> 24 CMP + 24 H+ + Isohexadecanoyllipoteichoic acid (n=24), linked, unsubstituted  (cytosol)
   Genes: WO7_RS13615
   MetaNetX MNXR28754

57. Isohexadecanoyl-lipoteichoic acid synthesis n=24 unlinked D-alanine substituted
   24 D-alanine + 24 ATP + Isohexadecanoyllipoteichoic acid (n=24), linked, unsubstituted => 24 AMP + 24 H2O + Isohexadecanoyllipoteichoic acid (n=24), linked, D-alanine substituted + 24 Diphosphate  (cytosol)
   Genes: WO7_RS15835
   MetaNetX MNXR28781

58. isohexadecanoyl-lipoteichoic acid synthesis (n=24), linked, N-acetylglucosamine substituted, EC 2.7.8.-
   Isohexadecanoyllipoteichoic acid (n=24), linked, unsubstituted + 24 UDP-N-acetyl-alpha-D-glucosamine(2-) <=> 24 H+ + Isohexadecanoyllipoteichoic acid (n=24), linked, N-acetyl-D-glucosamine + 24 UDP  (cytosol)
   Genes: WO7_RS13745
   MetaNetX MNXR67462

59. UDP-N-acetylenolpyruvoylglucosamine reductase, EC 1.1.1.158
   H+ + NADPH + UDP-N-acetyl-3-O-(1-carboxyvinyl)-D-glucosamine => NADP+ + UDP-N-acetylmuramate  (cytosol)
   Genes: WO7_RS15775
   MetaNetX MNXR55988

60. UDP-N-acetylmuramoyl-L-alanine synthetase, EC 6.3.2.8
   L-alanine + ATP + UDP-N-acetylmuramate => ADP + H+ + phosphate + UDP-N-acetylmuramoyl-L-alanine  (cytosol)
   Genes: WO7_RS12635
   MetaNetX MNXR55986

61. UDP-N-acetylmuramoyl-L-alanyl-D-glutamate synthetase, EC 6.3.2.9
   ATP + D-Glutamate + UDP-N-acetylmuramoyl-L-alanine => ADP + H+ + phosphate + UDP-N-acetylmuramoyl-L-alanyl-D-glutamate  (cytosol)
   Genes: WO7_RS08415
   MetaNetX MNXR5205

62. UDP-N-acetylmuramoyl-L-alanyl-D-glutamyl-meso-2,6-diaminopimelate synthetase, EC 6.3.2.13
   meso-2,6-Diaminoheptanedioate + ATP + UDP-N-acetylmuramoyl-L-alanyl-D-glutamate => ADP + H+ + phosphate + UDP-N-acetylmuramoyl-L-alanyl-D-gamma-glutamyl-meso-2,6-diaminopimelate  (cytosol)
   MetaNetX MNXR5186

63. UDP-N-acetylmuramoyl-L-alanyl-D-glutamyl-meso-2,6-diaminopimeloyl-D-alanyl-D-alanine synthetase, EC 6.3.2.15
   D-Alanyl-D-alanine + ATP + UDP-N-acetylmuramoyl-L-alanyl-D-gamma-glutamyl-meso-2,6-diaminopimelate => ADP + H+ + phosphate + UDP-N-acetylmuramoyl-L-alanyl-D-glutamyl-meso-2,6-diaminopimeloyl-D-alanyl-D-alanine  (cytosol)
   MetaNetX MNXR5251

64. Undecaprenyl diphosphate synthase, EC 2.5.1.31
   Farnesyl diphosphate + 8 Isopentenyl diphosphate => 8 Diphosphate + Undecaprenyl diphosphate  (cytosol)
   Genes: WO7_RS14845
   MetaNetX MNXR55990

Genes: WO7_RS13745, WO7_RS15835, WO7_RS15850, WO7_RS15840, WO7_RS15845, WO7_RS13615, WO7_RS11245, WO7_RS11240, 1169300.3.96_5_4.peg, WO7_RS13570, WO7_RS17960, WO7_RS08410, WO7_RS12145, WO7_RS09245, WO7_RS06865, 1169300.3.1959_3.peg, 1169300.3.2160_3.peg, 1169300.3.634_3.peg, WO7_RS13720, WO7_RS13685, WO7_RS13690, WO7_RS08420, WO7_RS08415, WO7_RS12635, WO7_RS15775, WO7_RS14630, WO7_RS14845